One subsystem of Path2Models BMID000000140582, a genome-scale metabolic model of Acetobacterium woodii (strain ATCC 29683 / DSM 1030 / JCM 2381 / KCTC 1655): 40 reactions and 75 genes.
The model assigns no subsystems; reactions are grouped by the KEGG pathway of their KEGG reaction, so a group may be only a fragment of its pathway. Arrows are two-way because the pipeline did not curate directions.

1. D-fructose-1,6-bisphosphate D-glyceraldehyde-3-phosphate-lyase (glycerone-phosphate-forming), EC 4.1.2.13
   D-fructofuranose 1,6-bisphosphate(4-) <=> D-glyceraldehyde 3-phosphate + glycerone phosphate  (intracellular)
   Genes: Awo_c11050 or Awo_c17780 or Awo_c33080 or MetaCyc_GI4Q_1103_MONOMER or MetaCyc_GI4Q_1248_MONOMER or MetaCyc_GI4Q_1258_MONOMER or MetaCyc_GI4Q_1776_MONOMER or MetaCyc_GI4Q_3306_MONOMER

2. D-glyceraldehyde-3-phosphate:NAD+ oxidoreductase (phosphorylating), EC 1.2.1.12, 1.2.1.13, 1.2.1.59
   H(+) + NADH(2-) + 3-phosphonato-D-glyceroyl phosphate(4-) <=> D-glyceraldehyde 3-phosphate + NAD(+) + phosphate  (intracellular)
   Genes: Awo_c24530 or MetaCyc_GI4Q_2451_MONOMER

3. D-glyceraldehyde-3-phosphate aldose-ketose-isomerase, EC 5.3.1.1
   glycerone phosphate <=> D-glyceraldehyde 3-phosphate  (intracellular)
   Genes: Awo_c08970 or Awo_c24510 or MetaCyc_GI4Q_895_MONOMER or MetaCyc_GI4Q_2449_MONOMER

4. D-glyceraldehyde-3-phosphate:ferredoxin oxidoreductase, EC 1.2.7.5, 1.2.7.6
   2 H(+) + 3-phospho-D-glycerate + 2 reduced ferredoxin <=> 2 oxidized ferredoxin + H2O + D-glyceraldehyde 3-phosphate  (intracellular)
   Genes: Awo_c12420

5. D-glyceraldehyde-3-phosphate:NADP+ oxidoreductase (phosphorylating), EC 1.2.1.13, 1.2.1.59
   H(+) + 3-phosphonato-D-glyceroyl phosphate(4-) + NADPH <=> NADP(+) + D-glyceraldehyde 3-phosphate + phosphate  (intracellular)
   Genes: Awo_c24530 or MetaCyc_GI4Q_2451_MONOMER

6. D-glyceraldehyde 3-phosphate:NADP+ oxidoreductase, EC 1.2.1.9
   H2O + NADP(+) + D-glyceraldehyde 3-phosphate <=> 2 H(+) + 3-phospho-D-glycerate + NADPH  (intracellular)
   Genes: Awo_c12420 or MetaCyc_GI4Q_2451_MONOMER

7. 2-Phospho-D-glycerate 2,3-phosphomutase, EC 5.4.2.1, 5.4.2.4
   3-phospho-D-glycerate <=> 2-phospho-D-glycerate  (intracellular)
   Genes: Awo_c24500 or Awo_c27100 or MetaCyc_GI4Q_2448_MONOMER or MetaCyc_GI4Q_2708_MONOMER

8. 2-phospho-D-glycerate hydro-lyase (phosphoenolpyruvate-forming), EC 4.2.1.11
   H2O + phosphoenolpyruvate <=> 2-phospho-D-glycerate  (intracellular)
   Genes: Awo_c06340 or MetaCyc_GI4Q_633_MONOMER

9. ATP:3-phospho-D-glycerate 1-phosphotransferase, EC 2.7.2.3
   3-phosphonato-D-glyceroyl phosphate(4-) + ADP <=> 3-phospho-D-glycerate + ATP  (intracellular)
   Genes: Awo_c24520 or MetaCyc_GI4Q_2450_MONOMER

10. Ethanol:NADP+ oxidoreductase, EC 1.1.1.1, 1.1.1.184, 1.1.1.191, 1.1.1.2, 1.1.1.21, 1.1.1.215, 1.1.1.263, 1.1.1.265, 1.1.1.283, 1.1.1.71, 1.1.1.72, 1.1.1.79, 1.1.1.91
   H(+) + NADPH + acetaldehyde <=> ethanol + NADP(+)  (intracellular)
   Genes: Awo_c06310 or Awo_c25410

11. ethanol:NAD+ oxidoreductase, EC 1.1.1.1, 1.1.1.6, 1.1.1.71, 1.1.1.78
   H(+) + NADH(2-) + acetaldehyde <=> ethanol + NAD(+)  (intracellular)
   Genes: Awo_c06310 or Awo_c25410

12. ethanol:cytochrome c oxidoreductase, EC 1.1.2.8
   2 H(+) + 2 ferrocytochrome c + acetaldehyde <=> 2 ferricytochrome c + ethanol  (intracellular)
   Genes: Awo_c06310 or Awo_c25410

13. ethanol:cytochrome c oxidoreductase, EC 1.1.2.7
   2 H(+) + 2 a reduced cytochrome cL + acetaldehyde <=> ethanol + 2 Cytochrome cL  (intracellular)
   Genes: Awo_c06310 or Awo_c25410

14. enzyme N6-(dihydrolipoyl)lysine:NAD+ oxidoreductase, EC 1.8.1.4
   H(+) + NADH(2-) + Enzyme N6-(lipoyl)lysine <=> dihydrolipoylprotein + NAD(+)  (intracellular)
   Genes: Awo_c01690 or Awo_c09320 or Awo_c12540 or Awo_c23400 or Awo_c29400 or Awo_c06200 or Awo_c06210 or Awo_c01700 or Awo_c01710 or Awo_c01720 or Awo_c12520 or Awo_c12530 or Awo_c29410 or Awo_c29420 or Awo_c29610 or Awo_c29620

15. acetyl-CoA:enzyme N6-(dihydrolipoyl)lysine S-acetyltransferase, EC 2.3.1.12
   dihydrolipoylprotein + acetyl-CoA(4-) <=> CoA + [Dihydrolipoyllysine-residue acetyltransferase] S-acetyldihydrolipoyllysine  (intracellular)
   Genes: Awo_c01700 or Awo_c12530 or Awo_c29410 or Awo_c01690 or Awo_c01710 or Awo_c01720 or Awo_c09320 or Awo_c12520 or Awo_c12540 or Awo_c23400 or Awo_c29400 or Awo_c29420 or Awo_c29610 or Awo_c29620

16. R03270, EC 1.2.4.1
   H(+) + [Dihydrolipoyllysine-residue acetyltransferase] S-acetyldihydrolipoyllysine + Thiamine diphosphate <=> 2-Hydroxyethyl-ThPP + Enzyme N6-(lipoyl)lysine  (intracellular)
   Genes: Awo_c01710 or Awo_c01720 or Awo_c12520 or Awo_c29420 or Awo_c29610 or Awo_c29620 or Awo_c01690 or Awo_c01700 or Awo_c09320 or Awo_c12530 or Awo_c12540 or Awo_c23400 or Awo_c29400 or Awo_c29410

17. pyruvate:thiamin diphosphate acetaldehydetransferase (decarboxylating), EC 1.2.4.1, 2.2.1.6, 4.1.1.1
   H(+) + H(+) + pyruvate + Thiamine diphosphate <=> CO(2) + 2-Hydroxyethyl-ThPP  (intracellular)
   Genes: Awo_c01710 or Awo_c01720 or Awo_c12520 or Awo_c29420 or Awo_c29610 or Awo_c29620 or Awo_c14000 or Awo_c21440 or Awo_c21450 or Awo_c01690 or Awo_c01700 or Awo_c09320 or Awo_c12530 or Awo_c12540 or Awo_c23400 or Awo_c29400 or Awo_c29410 or MetaCyc_GI4Q_1249_MONOMER or MetaCyc_GI4Q_1250_MONOMER or MetaCyc_GI4Q_2340_MONOMER or MetaCyc_GI4Q_2341_MONOMER or MetaCyc_GI4Q_2959_MONOMER or MetaCyc_GI4Q_2960_MONOMER

18. pyruvate:ferredoxin 2-oxidoreductase (CoA-acetylating), EC 1.2.7.-, 1.2.7.1
   H(+) + CO(2) + reduced ferredoxin + acetyl-CoA(4-) <=> CoA + oxidized ferredoxin + pyruvate  (intracellular)
   Genes: Awo_c01690 or Awo_c01700 or Awo_c01710 or Awo_c01720 or Awo_c09320 or Awo_c12520 or Awo_c12530 or Awo_c12540 or Awo_c14920 or Awo_c14930 or Awo_c14960 or Awo_c23400 or Awo_c29400 or Awo_c29410 or Awo_c29420 or Awo_c29610 or Awo_c29620 or Awo_c24330 or MetaCyc_GI4Q_619_MONOMER or MetaCyc_GI4Q_620_MONOMER or MetaCyc_GI4Q_2431_MONOMER

19. ATP:pyruvate 2-O-phosphotransferase, EC 2.7.1.40
   pyruvate + ATP <=> H(+) + ADP + phosphoenolpyruvate  (intracellular)
   Genes: Awo_c12800 or Awo_c15120 or MetaCyc_GI4Q_1278_MONOMER

20. ATP:oxaloacetate carboxy-lyase (transphosphorylating;phosphoenolpyruvate-forming), EC 4.1.1.49
   CO(2) + ADP + phosphoenolpyruvate <=> ATP + oxaloacetate  (intracellular)

21. (S)-Lactate:NAD+ oxidoreductase, EC 1.1.1.27
   H(+) + NADH(2-) + pyruvate <=> (S)-lactate + NAD(+)  (intracellular)

22. Acetaldehyde:NAD+ oxidoreductase, EC 1.17.1.4, 1.2.1.18, 1.2.1.19, 1.2.1.21, 1.2.1.22, 1.2.1.24, 1.2.1.28, 1.2.1.3, 1.2.1.31, 1.2.1.32, 1.2.1.36, 1.2.1.39, 1.2.1.41, 1.2.1.46, 1.2.1.47, 1.2.1.48, 1.2.1.5, 1.2.1.69, 1.2.1.8, 1.5.1.12
   H2O + acetaldehyde + NAD(+) <=> 2 H(+) + NADH(2-) + acetate  (intracellular)
   Genes: MetaCyc_GI4Q_2716_MONOMER or MetaCyc_GI4Q_3370_MONOMER

23. Acetaldehyde:NADP+ oxidoreductase, EC 1.2.1.3, 1.2.1.4, 1.2.1.5
   H2O + NADP(+) + acetaldehyde <=> 2 H(+) + acetate + NADPH  (intracellular)

24. Acetate:CoA ligase (AMP-forming), EC 6.2.1.1
   diphosphate(3-) + AMP + acetyl-CoA(4-) <=> CoA + acetate + ATP  (intracellular)
   Genes: MetaCyc_GI4Q_1074_MONOMER or MetaCyc_GI4Q_3366_MONOMER

25. Acetate:CoA ligase (ADP-forming), EC 6.2.1.13
   CoA + acetate + ATP <=> acetyl-CoA(4-) + ADP + phosphate  (intracellular)
   Genes: MetaCyc_GI4Q_1074_MONOMER or MetaCyc_GI4Q_3366_MONOMER

26. ATP:D-fructose-6-phosphate 1-phosphotransferase, EC 2.7.1.11
   H(+) + D-fructofuranose 1,6-bisphosphate(4-) + ADP <=> ATP + beta-D-fructofuranose 6-phosphate(2-)  (intracellular)
   Genes: Awo_c12790 or Awo_c08060 or MetaCyc_GI4Q_1277_MONOMER

27. D-Fructose-1,6-bisphosphate 1-phosphohydrolase, EC 3.1.3.11
   H2O + D-fructofuranose 1,6-bisphosphate(4-) <=> beta-D-fructofuranose 6-phosphate(2-) + phosphate  (intracellular)
   Genes: Awo_c08060 or Awo_c12790 or MetaCyc_GI4Q_805_MONOMER

28. alpha-D-Glucose 6-phosphate ketol-isomerase, EC 5.3.1.9
   beta-D-fructofuranose 6-phosphate(2-) <=> alpha-D-glucose 6-phosphate(2-)  (intracellular)
   Genes: Awo_c24430 or MetaCyc_GI4Q_2441_MONOMER

29. alpha-D-Glucose 1-phosphate 1,6-phosphomutase, EC 5.4.2.10, 5.4.2.2, 5.4.2.5, 5.4.2.6, 5.4.2.8
   alpha-D-glucose 6-phosphate(2-) <=> alpha-D-glucose 1-phosphate(2-)  (intracellular)
   Genes: Awo_c02270 or MetaCyc_GI4Q_227_MONOMER or MetaCyc_GI4Q_861_MONOMER

30. alpha-D-Glucose 6-phosphate ketol-isomerase, EC 5.1.3.15, 5.3.1.9
   alpha-D-glucose 6-phosphate(2-) <=> beta-D-glucose 6-phosphate(2-)  (intracellular)
   Genes: Awo_c24430

31. D-glucose-6-phosphate aldose-ketose-isomerase, EC 5.3.1.9
   beta-D-fructofuranose 6-phosphate(2-) <=> beta-D-glucose 6-phosphate(2-)  (intracellular)
   Genes: Awo_c24430 or MetaCyc_GI4Q_2441_MONOMER

32. ATP:beta-D-glucose 6-phosphotransferase, EC 2.7.1.1, 2.7.1.2
   H(+) + beta-D-glucose 6-phosphate(2-) + ADP <=> beta-D-glucose + ATP  (intracellular)
   Genes: Awo_c22830 or MetaCyc_GI4Q_2281_MONOMER

33. Polyphosphate:D-glucose 6-phosphotransferase, EC 2.7.1.63
   beta-D-glucose + an oligophosphate <=> an oligophosphate + beta-D-glucose 6-phosphate(2-)  (intracellular)
   Genes: Awo_c22830

34. Polyphosphate:D-glucose 6-phosphotransferase, EC 2.7.1.63
   an oligophosphate + alpha-D-glucose <=> an oligophosphate + alpha-D-glucose 6-phosphate(2-)  (intracellular)
   Genes: Awo_c22830

35. ATP:alpha-D-glucose 6-phosphotransferase, EC 2.7.1.1, 2.7.1.2
   H(+) + alpha-D-glucose 6-phosphate(2-) + ADP <=> ATP + alpha-D-glucose  (intracellular)
   Genes: Awo_c22830

36. alpha-D-Glucose 6-phosphate phosphohydrolase, EC 3.1.3.9
   H2O + alpha-D-glucose 6-phosphate(2-) <=> phosphate + alpha-D-glucose  (intracellular)
   Genes: Awo_c22830

37. ADP:D-glucose 6-phosphotransferase, EC 2.7.1.147
   H(+) + AMP + alpha-D-glucose 6-phosphate(2-) <=> ADP + alpha-D-glucose  (intracellular)
   Genes: Awo_c22830

38. D-glucose 1-epimerase, EC 5.1.3.3
   beta-D-glucose <=> alpha-D-glucose  (intracellular)

39. ADP:D-glucose 6-phosphotransferase, EC 2.7.1.147
   H(+) + AMP + beta-D-glucose 6-phosphate(2-) <=> beta-D-glucose + ADP  (intracellular)
   Genes: Awo_c22830

40. ADP:D-fructose-6-phosphate 1-phosphotransferase, EC 2.7.1.146
   H(+) + AMP + D-fructofuranose 1,6-bisphosphate(4-) <=> ADP + beta-D-fructofuranose 6-phosphate(2-)  (intracellular)
   Genes: Awo_c08060 or Awo_c12790

Subsystem: Glycolysis / Gluconeogenesis